De Novo Triacylglycerol Biosynthesis TG(24:0/24:0/20:3(8Z,11Z,14Z)) (SMP0037064, PW037966)

Organism: Homo sapiens
Category: Metabolic

Steps
1. NADH + Dihydroxyacetone phosphate + Hydrogen Ion => NAD + Glycerol 3-phosphate; catalyst: Glycerol-3-phosphate dehydrogenase [NAD(+)], cytoplasmic (GPD1)
2. Tetracosanoyl-CoA + Glycerol 3-phosphate => Coenzyme A + LPA(24:0/0:0); catalyst: Glycerol-3-phosphate acyltransferase 1, mitochondrial (GPAM)
3. Tetracosanoyl-CoA + LPA(24:0/0:0) => Coenzyme A + PA(24:0/24:0); catalyst: 1-acyl-sn-glycerol-3-phosphate acyltransferase alpha (AGPAT1)
4. Water + PA(24:0/24:0) => DG(24:0/24:0/0:0) + Phosphate; catalyst: Phosphatidate phosphatase LPIN1 (LPIN1)
5. Dihomo-gamma-Linolenoyl-CoA + DG(24:0/24:0/0:0) => Coenzyme A + TG(24:0/24:0/20:3(8Z,11Z,14Z)); catalyst: Diacylglycerol O-acyltransferase 1 (DGAT1)

Linked pathways
Glycolysis via Dihydroxyacetone phosphate

Proteins
Glycerol-3-phosphate acyltransferase 1, mitochondrial (GPAM, Q9HCL2); Glycerol-3-phosphate dehydrogenase [NAD(+)], cytoplasmic (GPD1, P21695); 1-acyl-sn-glycerol-3-phosphate acyltransferase alpha (AGPAT1, Q99943); Diacylglycerol O-acyltransferase 1 (DGAT1, O75907); Phosphatidate phosphatase LPIN1 (LPIN1, Q14693)

Metabolites
Coenzyme A; DG(24:0/24:0/0:0); Dihomo-gamma-Linolenoyl-CoA; Dihydroxyacetone phosphate; Glycerol 3-phosphate; Hydrogen Ion; LPA(24:0/0:0); NAD; NADH; PA(24:0/24:0); Phosphate; TG(24:0/24:0/20:3(8Z,11Z,14Z)); Tetracosanoyl-CoA; Water

Description
A triglyceride (TG, triacylglycerol, TAG, or triacylglyceride) is an ester derived from glycerol and three fatty acids. Triglycerides are the main constituents of body fat in humans and other animals, as well as vegetable fat. They are also present in the blood to enable the bidirectional transference of adipose fat and blood glucose from the liver, and are a major component of human skin oils. (Wikipedia) De novo biosynthesis of triglycerides is also known as the phosphatidic acid pathway, and it is mainly associated with the liver and adipose tissue. All membrane-localized enzymes are coloured dark green in the image. First, dihydroxyacetone phosphate (or glycerone phosphate) from glycolysis is used by the cytosolic enzyme glycerol-3-phosphate dehydrogenase [NAD(+)] to synthesize sn-glycerol 3-phosphate. Second, the mitochondrial outer membrane enzyme glycerol-3-phosphate acyltransferase esterifies an acyl-group to the sn-1 position of sn-glycerol 3-phosphate to form 1-acyl-sn-glycerol 3-phosphate (lysophosphatidic acid or LPA). The next three steps are localized to the endoplasmic reticulum membrane. The enzyme 1-acyl-sn-glycerol-3-phosphate acyltransferase converts LPA into phosphatidic acid (1,2-diacyl-sn-glycerol 3-phosphate) by esterifying an acyl-group to the sn-2 position of the glycerol backbone. Next, magnesium-dependent phosphatidate phosphatase catalyzes the conversion of phosphatidic acid into diacylglycerol. Last, the enzyme diacylglycerol O-acyltransferase synthesizes triacylglycerol from diacylglycerol and a fatty acyl-CoA.

References
PMID 18238778, PMID 21873652, PMID 16214399, PMID 8944226, PMID 24549054, PMID 7772607, PMID 14702039, PMID 17974005